Purine and Pyrimidine Biosynthesis in an organism or community that the file does not name
Subsystem of GCF_027687515.1 (pascalaldo/bigg_models_data), a genome-scale metabolic model of an organism or community that the file does not name. It holds 22 reactions and 31 genes.
The model file names no subsystems; reactions are grouped by the subsystem or pathway that their identifiers have in BiGG, VMH, KEGG or MetaCyc, so a group may be only a fragment of its pathway.

reaction | equation | compartment | EC | gene rule | PMID
Adenylosuccinate synthase | L-Aspartate + GTP + IMP → N6-(1,2-Dicarboxyethyl)-AMP + GDP + 2 H+ + Phosphate | cytosol | 6.3.4.4 | CLOINNGCF_027687515_19975 | -
Adenylsuccinate lyase | N6-(1,2-Dicarboxyethyl)-AMP ⇌ AMP + Fumarate | cytosol | 4.3.2.2 | CLOINNGCF_027687515_19955 | -
Adenylosuccinate lyase | (S)-2-[5-Amino-1-(5-phospho-D-ribosyl)imidazole-4-carboxamido]succinate ⇌ 5-Amino-1-(5-Phospho-D-ribosyl)imidazole-4-carboxamide + Fumarate | cytosol | 4.3.2.2 | CLOINNGCF_027687515_19955 | -
Phosphoribosylaminoimidazolecarboxamide formyltransferase | 10-Formyltetrahydrofolate + 5-Amino-1-(5-Phospho-D-ribosyl)imidazole-4-carboxamide ⇌ 5-Formamido-1-(5-phospho-D-ribosyl)imidazole-4-carboxamide + 5,6,7,8-Tetrahydrofolate | cytosol | 2.1.2.3 | CLOINNGCF_027687515_00050 | -
IMP cyclohydrolase | H2O + IMP ⇌ 5-Formamido-1-(5-phospho-D-ribosyl)imidazole-4-carboxamide | cytosol | 2.1.2.3, 3.5.4.10 | CLOINNGCF_027687515_00050 | -
Phosphoribosylglycinamide formyltransferase | 10-Formyltetrahydrofolate + N1-(5-Phospho-D-ribosyl)glycinamide ⇌ N2-Formyl-N1-(5-phospho-D-ribosyl)glycinamide + H+ + 5,6,7,8-Tetrahydrofolate | cytosol | 2.1.2.2 | CLOINNGCF_027687515_00055 | -
Phosphoribosylformylglycinamidine synthase | ATP + N2-Formyl-N1-(5-phospho-D-ribosyl)glycinamide + L-Glutamine + H2O → ADP + 2-(Formamido)-N1-(5-phospho-D-ribosyl)acetamidine + L-Glutamate + 2 H+ + Phosphate | cytosol | 6.3.5.3 | CLOINNGCF_027687515_00070 | -
Aspartate carbamoyltransferase | L-Aspartate + Carbamoyl phosphate → N-Carbamoyl-L-aspartate + H+ + Phosphate | cytosol | 2.1.3.2 | CLOINNGCF_027687515_18730 or CLOINNGCF_027687515_19060 | -
Dihydroorotase | (S)-Dihydroorotate + H2O ⇌ N-Carbamoyl-L-aspartate + H+ | cytosol | 3.5.2.3 | CLOINNGCF_027687515_15000 or CLOINNGCF_027687515_18730 or CLOINNGCF_027687515_19055 | -
CTP synthase (glutamine) | ATP + L-Glutamine + H2O + UTP → ADP + CTP + L-Glutamate + 2 H+ + Phosphate | cytosol | 6.3.4.2 | CLOINNGCF_027687515_19960 | -
Dihydroorotic acid (menaquinone-8) | (S)-Dihydroorotate + Menaquinone 8 → Menaquinol 8 + Orotate | cytosol | - | CLOINNGCF_027687515_20260 | -
Orotate phosphoribosyltransferase | Orotidine 5'-phosphate + Diphosphate ⇌ Orotate + 5-Phospho-alpha-D-ribose 1-diphosphate | cytosol | 2.4.2.10 | CLOINNGCF_027687515_19025 | -
Glutamine phosphoribosyldiphosphate amidotransferase | L-Glutamine + H2O + 5-Phospho-alpha-D-ribose 1-diphosphate → L-Glutamate + Diphosphate + 5-Phospho-beta-D-ribosylamine | cytosol | 2.4.2.14 | CLOINNGCF_027687515_11065 | -
Phosphoribosylglycinamide synthase | ATP + Glycine + 5-Phospho-beta-D-ribosylamine ⇌ ADP + N1-(5-Phospho-D-ribosyl)glycinamide + H+ + Phosphate | cytosol | 6.3.4.13 | CLOINNGCF_027687515_13110 or CLOINNGCF_027687515_18370 | -
GAR transformylase-T | ATP + Formate + N1-(5-Phospho-D-ribosyl)glycinamide → ADP + N2-Formyl-N1-(5-phospho-D-ribosyl)glycinamide + H+ + Phosphate | cytosol | 2.1.2.- | CLOINNGCF_027687515_18730 | -
Dihydoorotic acid dehydrogenase  irreversible | (S)-Dihydroorotate + O2 → Hydrogen peroxide + Orotate | cytosol | 1.3.99.11 | CLOINNGCF_027687515_19035 and CLOINNGCF_027687515_19040 | -
IMP dehydrogenase | H2O + IMP + NAD+ → H+ + NADH + Xanthosine 5'-phosphate | cytosol | 1.1.1.205 | CLOINNGCF_027687515_02360 or CLOINNGCF_027687515_09310 or CLOINNGCF_027687515_15810 | -
GMP synthase | ATP + L-Glutamine + H2O + Xanthosine 5'-phosphate → AMP + L-Glutamate + GMP + 2 H+ + Diphosphate | cytosol | 6.3.5.2 | CLOINNGCF_027687515_07630 or CLOINNGCF_027687515_19245 | -
Guanylate kinase  GMPdATP | DATP + GMP ⇌ DADP + GDP | cytosol | 2.7.4.8 | CLOINNGCF_027687515_10035 | -
Orotidine-5'-phosphate decarboxylase | H+ + Orotidine 5'-phosphate → CO2 + UMP | cytosol | 4.1.1.23 | CLOINNGCF_027687515_19030 | -
Phosphoribosylaminoimidazolesuccinocarboxamide synthase | 5-amino-1-(5-phospho-D-ribosyl)imidazole-4-carboxylate + L-Aspartate + ATP → (S)-2-[5-Amino-1-(5-phospho-D-ribosyl)imidazole-4-carboxamido]succinate + ADP + H+ + Phosphate | cytosol | 6.3.2.6 | CLOINNGCF_027687515_19950 | -
YUMP synthetase | Alpha-D-Ribose 5-phosphate + Uracil ⇌ H2O + Pseudouridine 5 phosphate | cytosol | - | CLOINNGCF_027687515_17440 or CLOINNGCF_027687515_20075 or (CLOINNGCF_027687515_05915 and CLOINNGCF_027687515_20075) or (CLOINNGCF_027687515_08660 and CLOINNGCF_027687515_10740 and CLOINNGCF_027687515_14420) | -